Pathway: Protein export - Streptococcus pneumoniae SPNA45 (serotype 3)
KEGG pathway snu03060
Organism: Streptococcus pneumoniae SPNA45 (serotype 3) (Prokaryotes > Bacteria > Bacilli > Streptococcus)
The steps and any description are KEGG's general ones. This genome's genes are matched to them by orthology.
Class: Genetic Information Processing > Folding, sorting and degradation

The protein export is the active transport of proteins from the cytoplasm to the exterior of the cell, or to the periplasmic compartment in Gram-negative bacteria. The sec dependent pathway is the general protein export system that transports newly synthesized proteins into or across the cell membrane. The translocation channel is formed from a conserved trimeric membrane protein complex, called the Sec61/SecY complex. The twin-arginine translocation (Tat) pathway is another protein transport system that transports folded proteins in bacteria, archaea, and chloroplasts. Many Tat systems comprise three functionally different membrane proteins, TatA, TatB, and TatC, but TatA and TatE seem to have overlapping functions, with TatA having by far the more important role.

Genes:
* secY (SPNA45_01802): preprotein translocase SecY subunit [K03076]
* SPNA45_00210: putative preprotein translocase SecE subunit [K03073]
* secG (SPNA45_01272): Preprotein translocase subunit SecG [K03075]
* SPNA45_00192: putative exported protein [K03210]
* SPNA45_01711: putative membrane protein [K03210]
* SPNA45_00180: membrane protein OxaA 1 precursor [K03217]
* SPNA45_00242: membrane protein OxaA 2 precursor [K03217]
* secA (SPNA45_00541): putative preprotein SecA subunit [K03070; EC 7.4.2.8]
* ffh (SPNA45_00897): signal recognition particle protein [K03106; EC 3.6.5.4]
* ftsY (SPNA45_00945): putative signal recognition particle 54 FtsY [K03110]
* spi (SPNA45_01650): putative signal peptidase I [K03100; EC 3.4.21.89]
* lspA (SPNA45_01229): lipoprotein signal peptidase [K03101; EC 3.4.23.36]
